Pathway: 2-Oxocarboxylic acid metabolism - Pyramidobacter sp. YE332
KEGG pathway pyy01210
Organism: Pyramidobacter sp. YE332 (Prokaryotes > Bacteria > Synergistota > Pyramidobacter)
Genes are placed on KEGG's reference pathway by orthology. The organism may not use every step.
Class: Pathway map

2-Oxocarboxylic acids, also called 2-oxo acids and alpha-keto acids, are the most elementary set of metabolites that includes pyruvate (2-oxopropanoate), 2-oxobutanoate, oxaloacetate (2-oxosuccinate) and 2-oxoglutarate. This diagram illustrates the architecture of chain extension and modification reaction modules for 2-oxocarboxylic acids. The chain extension module RM001 is a tricarboxylic pathway where acetyl-CoA derived carbon is used to extend the chain length by one. The chain modification modules RM002 (including RM032) and RM033, together with a reductive amination step (RC00006 or RC00036), generate basic and branched-chain amino acids, respectively. The modification module RM030 is used in the biosynthesis of glucosinolates, a class of plant secondary metabolites, for conversion to oxime followed by addition of thio-glucose moiety. Furthermore, the chain extension from 2-oxoadipate to 2-oxosuberate is followed by coenzyme B biosynthesis in methonogenic archaea.

## Pyruvate oxidation, pyruvate => acetyl-CoA (module M00307, complete in this genome)
1) Pyruvate + Thiamin diphosphate => 2-(alpha-Hydroxyethyl)thiamine diphosphate. Reaction R00014. No gene is listed for this step.
2) 2-(alpha-Hydroxyethyl)thiamine diphosphate + Enzyme N6-(lipoyl)lysine => [Dihydrolipoyllysine-residue acetyltransferase] S-acetyldihydrolipoyllysine + Thiamin diphosphate. Reaction R03270. No gene is listed for this step.
3) [Dihydrolipoyllysine-residue acetyltransferase] S-acetyldihydrolipoyllysine => Acetyl-CoA + Enzyme N6-(dihydrolipoyl)lysine. Acetyl-CoA + Enzyme N6-(dihydrolipoyl)lysine <=> CoA + [Dihydrolipoyllysine-residue acetyltransferase] S-acetyldihydrolipoyllysine (R02569, EC 2.3.1.12). Catalysed by pyruvate dehydrogenase E2 component (dihydrolipoyllysine-residue acetyltransferase): RAH42_08440.
* Alternative to steps 1-3: Pyruvate => Acetyl-CoA. Pyruvate + CoA + NAD+ <=> Acetyl-CoA + CO2 + NADH + H+ (R00209, EC 1.2.1.104). Catalysed by dihydrolipoyl dehydrogenase: RAH42_02125, lpdA (RAH42_08435); pyruvate dehydrogenase E2 component (dihydrolipoyllysine-residue acetyltransferase): RAH42_08440. Alternatively: 2 Reduced ferredoxin + Acetyl-CoA + CO2 + 2 H+ <=> 2 Oxidized ferredoxin + Pyruvate + CoA (R01196, EC 1.2.7.1, 1.2.7.11). Catalysed by 2-oxoglutarate/2-oxoacid ferredoxin oxidoreductase subunit alpha: vorB (RAH42_05645), RAH42_08075; 2-oxoglutarate/2-oxoacid ferredoxin oxidoreductase subunit beta: RAH42_05640, RAH42_08070; pyruvate-ferredoxin/flavodoxin oxidoreductase: nifJ (RAH42_05670), nifJ (RAH42_08750). Alternatively: Pyruvate + CoA + Oxidized flavodoxin <=> Acetyl-CoA + CO2 + Reduced flavodoxin (R10866, EC 1.2.8.1). Catalysed by pyruvate-ferredoxin/flavodoxin oxidoreductase: nifJ.
4) Enzyme N6-(dihydrolipoyl)lysine => Enzyme N6-(lipoyl)lysine. Enzyme N6-(dihydrolipoyl)lysine + NAD+ <=> Enzyme N6-(lipoyl)lysine + NADH + H+ (R07618, EC 1.8.1.4). Catalysed by dihydrolipoyl dehydrogenase: RAH42_02125, lpdA.

## Further reactions
* (R)-2,3-Dihydroxy-3-methylbutanoate => 3-Methyl-2-oxobutanoic acid. (R)-2,3-Dihydroxy-3-methylbutanoate <=> 3-Methyl-2-oxobutanoic acid + H2O (R04441, EC 4.2.1.9). Catalysed by dihydroxy-acid dehydratase: ilvD (RAH42_03705).
* (R)-2,3-Dihydroxy-3-methylpentanoate => (S)-3-Methyl-2-oxopentanoic acid. (R)-2,3-Dihydroxy-3-methylpentanoate <=> (S)-3-Methyl-2-oxopentanoic acid + H2O (R05070, EC 4.2.1.9). Catalysed by dihydroxy-acid dehydratase: ilvD.
* (R)-2-Methylmalate => 2-Methylmaleate. (R)-2-Methylmalate <=> 2-Methylmaleate + H2O (R03896, EC 4.2.1.35). Catalysed by 3-isopropylmalate/(R)-2-methylmalate dehydratase large subunit: RAH42_03800, RAH42_10175; 3-isopropylmalate/(R)-2-methylmalate dehydratase small subunit: leuD (RAH42_03795), RAH42_10170.
* 2-Methylmaleate => D-erythro-3-Methylmalate. 2-Methylmaleate + H2O <=> D-erythro-3-Methylmalate (R03898, EC 4.2.1.35). Catalysed by 3-isopropylmalate/(R)-2-methylmalate dehydratase large subunit: RAH42_03800, RAH42_10175; 3-isopropylmalate/(R)-2-methylmalate dehydratase small subunit: leuD, RAH42_10170.
* Citrate => cis-Aconitate. Citrate <=> cis-Aconitate + H2O (R01325, EC 4.2.1.3). Catalysed by aconitate hydratase: RAH42_12470.
* cis-Aconitate => Isocitrate. Isocitrate <=> cis-Aconitate + H2O (R01900, EC 4.2.1.3). Catalysed by aconitate hydratase: RAH42_12470.
* Citrate <=> Isocitrate (R01324, EC 4.2.1.3). Catalysed by aconitate hydratase: RAH42_12470.
* alpha-Isopropylmalate => 2-Isopropylmaleate. alpha-Isopropylmalate <=> 2-Isopropylmaleate + H2O (R03968, EC 4.2.1.33). Catalysed by 3-isopropylmalate/(R)-2-methylmalate dehydratase large subunit: RAH42_03800, RAH42_10175; 3-isopropylmalate/(R)-2-methylmalate dehydratase small subunit: leuD, RAH42_10170.
* 2-Isopropylmaleate => (2R,3S)-3-Isopropylmalate. (2R,3S)-3-Isopropylmalate <=> 2-Isopropylmaleate + H2O (R04001, EC 4.2.1.33). Catalysed by 3-isopropylmalate/(R)-2-methylmalate dehydratase large subunit: RAH42_03800, RAH42_10175; 3-isopropylmalate/(R)-2-methylmalate dehydratase small subunit: leuD, RAH42_10170.
* L-Aspartate => 4-Phospho-L-aspartate. ATP + L-Aspartate <=> ADP + 4-Phospho-L-aspartate (R00480, EC 2.7.2.4). Catalysed by aspartate kinase: RAH42_12640.
* 4-Phospho-L-aspartate => L-Aspartate 4-semialdehyde. L-Aspartate 4-semialdehyde + Orthophosphate + NADP+ <=> 4-Phospho-L-aspartate + NADPH + H+ (R02291, EC 1.2.1.11). Catalysed by aspartate-semialdehyde dehydrogenase: RAH42_12615.
* Links 2-Oxoglutarate + L-Phenylalanine and L-Glutamate + Phenylpyruvate. L-Phenylalanine + 2-Oxoglutarate <=> Phenylpyruvate + L-Glutamate (R00694, EC 2.6.1.1). Catalysed by aspartate aminotransferase: RAH42_00435, RAH42_02875, RAH42_03685, RAH42_07545.
* Links 2-Oxoglutarate + L-Tyrosine and L-Glutamate + 3-(4-Hydroxyphenyl)pyruvate. L-Tyrosine + 2-Oxoglutarate <=> 3-(4-Hydroxyphenyl)pyruvate + L-Glutamate (R00734, EC 2.6.1.1). Catalysed by aspartate aminotransferase: RAH42_00435, RAH42_02875, RAH42_03685, RAH42_07545.
* 2-Oxoglutarate => Succinyl-CoA. 2 Reduced ferredoxin + Succinyl-CoA + CO2 + 2 H+ <=> 2 Oxidized ferredoxin + 2-Oxoglutarate + CoA (R01197, EC 1.2.7.11, 1.2.7.3). Catalysed by 2-oxoglutarate/2-oxoacid ferredoxin oxidoreductase subunit alpha: vorB, RAH42_08075; 2-oxoglutarate/2-oxoacid ferredoxin oxidoreductase subunit beta: RAH42_05640, RAH42_08070; 2-oxoglutarate ferredoxin oxidoreductase subunit delta: RAH42_05650, RAH42_08080; 2-oxoglutarate ferredoxin oxidoreductase subunit gamma: RAH42_05630, RAH42_08065.
* 2-Oxoglutarate => Succinyl-CoA. 2-Oxoglutarate + CoA + NAD+ <=> Succinyl-CoA + CO2 + NADH + H+ (R08549, EC 1.2.1.105). Catalysed by dihydrolipoyl dehydrogenase: RAH42_02125, lpdA.
* 2-Oxoadipate => Glutaryl-CoA. 2-Oxoadipate + CoA + NAD+ <=> Glutaryl-CoA + CO2 + NADH + H+ (R01933, EC 1.2.1.-). Catalysed by dihydrolipoyl dehydrogenase: RAH42_02125, lpdA.
* 2-Oxoadipate <=> L-2-Aminoadipate. L-2-Aminoadipate + 2-Oxoglutarate <=> 2-Oxoadipate + L-Glutamate (R01939, EC 2.6.1.39). Catalysed by 2-aminoadipate transaminase: RAH42_00005, RAH42_03645, RAH42_10985, RAH42_12785.
* 3-Methyl-2-oxobutanoic acid => 2-Methylpropanoyl-CoA. 3-Methyl-2-oxobutanoic acid + CoA + NAD+ <=> 2-Methylpropanoyl-CoA + CO2 + NADH + H+ (R01210, EC 1.2.1.25). Catalysed by dihydrolipoyl dehydrogenase: RAH42_02125, lpdA.
* (S)-3-Methyl-2-oxopentanoic acid => (S)-2-Methylbutanoyl-CoA. (S)-3-Methyl-2-oxopentanoic acid + CoA + NAD+ <=> (S)-2-Methylbutanoyl-CoA + CO2 + NADH + H+ (R03171, EC 1.2.1.25). Catalysed by dihydrolipoyl dehydrogenase: RAH42_02125, lpdA.
* Oxaloacetate <=> L-Aspartate. L-Aspartate + 2-Oxoglutarate <=> Oxaloacetate + L-Glutamate (R00355, EC 2.6.1.1). Catalysed by aspartate aminotransferase: RAH42_00435, RAH42_02875, RAH42_03685, RAH42_07545.
* alpha-Isopropylmalate => (2R,3S)-3-Isopropylmalate. (2R,3S)-3-Isopropylmalate <=> alpha-Isopropylmalate (R10170, EC 4.2.1.33). Catalysed by 3-isopropylmalate/(R)-2-methylmalate dehydratase large subunit: RAH42_03800, RAH42_10175; 3-isopropylmalate/(R)-2-methylmalate dehydratase small subunit: leuD, RAH42_10170.
* 4-Methyl-2-oxopentanoate => 3-Methylbutanoyl-CoA. 4-Methyl-2-oxopentanoate + CoA + NAD+ <=> 3-Methylbutanoyl-CoA + CO2 + NADH + H+ (R01651, EC 1.2.1.25). Catalysed by dihydrolipoyl dehydrogenase: RAH42_02125, lpdA.
* L-Alanine <=> Pyruvate. L-Alanine + Glyoxylate <=> Pyruvate + Glycine (R00369, EC 2.6.1.-). Catalysed by 2-aminoadipate transaminase: RAH42_00005, RAH42_03645, RAH42_10985, RAH42_12785.
* 2-(2'-Methylthio)ethylmalic acid <=> 3-(2'-Methylthio)ethylmalic acid (R08620, EC 4.2.1.170). Catalysed by 3-isopropylmalate/(R)-2-methylmalate dehydratase large subunit: RAH42_03800, RAH42_10175.
* 2-(3'-Methylthio)propylmalic acid <=> 3-(3'-Methylthio)propylmalic acid (R08624, EC 4.2.1.170). Catalysed by 3-isopropylmalate/(R)-2-methylmalate dehydratase large subunit: RAH42_03800, RAH42_10175.
* 2-(4'-Methylthio)butylmalic acid <=> 3-(4'-Methylthio)butylmalic acid (R08628, EC 4.2.1.170). Catalysed by 3-isopropylmalate/(R)-2-methylmalate dehydratase large subunit: RAH42_03800, RAH42_10175.
* 2-(5'-Methylthio)pentylmalic acid <=> 3-(5'-Methylthio)pentylmalic acid (R08634, EC 4.2.1.170). Catalysed by 3-isopropylmalate/(R)-2-methylmalate dehydratase large subunit: RAH42_03800, RAH42_10175.
* 2-(6'-Methylthio)hexylmalic acid <=> 3-(6'-Methylthio)hexylmalic acid (R08641, EC 4.2.1.170). Catalysed by 3-isopropylmalate/(R)-2-methylmalate dehydratase large subunit: RAH42_03800, RAH42_10175.
* 2-(7'-Methylthio)heptylmalic acid <=> 3-(7'-Methylthio)heptylmalic acid (R08645, EC 4.2.1.170). Catalysed by 3-isopropylmalate/(R)-2-methylmalate dehydratase large subunit: RAH42_03800, RAH42_10175.

## Modules complete in this genome
* Pyruvate oxidation, pyruvate => acetyl-CoA (M00307)
